Phosphonate and phosphinate metabolism in Paenibacillus polymyxa (strain E681)
Subsystem of Path2Models BMID000000141863, a genome-scale metabolic model of Paenibacillus polymyxa (strain E681). It holds 6 reactions and 11 genes.
The model assigns no subsystems; reactions are grouped by the KEGG pathway of their KEGG reaction, so a group may be only a fragment of its pathway. Arrows are two-way because the pipeline did not curate directions.

reaction | equation | compartment | EC | gene rule | PMID
MNXR57192_i: phosphoenolpyruvate 2,3-phosphonomutase | H(+) + phosphoenolpyruvate ⇌ 3-phosphonatopyruvate | intracellular | 5.4.2.9 | PPE_04396 or PPE_04791 or MetaCyc_GH6J_4378_MONOMER or MetaCyc_GH6J_4772_MONOMER | -
MNXR6705_i: Phosphonoacetate phosphonohydrolase | H2O + hydrogen phosphonatoacetate(2-) ⇌ H(+) + acetate + phosphate | intracellular | 3.11.1.2 | PPE_04810 | -
MNXR18463_i: acetyl-CoA:demethylphosphinothricin N-acetyltransferase | H(+) + CoA + N-acetyl demethylphosphinothricin ⇌ acetyl-CoA(4-) + demethyl-phosphinothricin | intracellular | 2.3.1.- | PPE_01299 | -
MNXR8053_i: (2-Aminoethyl)phosphonate:pyruvate aminotransferase | (2-aminoethyl)phosphonic acid zwitterion + pyruvate ⇌ L-alanine zwitterion + phosphonoacetaldehyde | intracellular | 2.6.1.37 | PPE_04789 or MetaCyc_GH6J_4770_MONOMER | -
MNXR6727_i: 2-Phosphonoacetaldehyde phosphonohydrolase | H2O + phosphonoacetaldehyde ⇌ H(+) + acetaldehyde + phosphate | intracellular | 3.11.1.1 | PPE_00475 or MetaCyc_GH6J_473_MONOMER | -
R10205_i: alpha-D-Ribose-1,2-cyclic-phosphate-5-phosphate + H2O <=> D-Ribose 1,5-bisphosphate | kegg_C20440 + H2O ⇌ alpha-D-ribose 1,5-bisphosphate | intracellular | 3.1.4.55 | PPE_01277 | -